Sulfur metabolism in Variovorax paradoxus EPS
Subsystem of Variovorax_paradoxus_EPS_SEED_model (yw595/SEED), a genome-scale metabolic model of Variovorax paradoxus EPS. It holds 3 reactions and 5 genes.
The model file names no subsystems; reactions are grouped by the subsystem or pathway that their identifiers have in BiGG, VMH, KEGG or MetaCyc, so a group may be only a fragment of its pathway.

- 3-phosphoadenylylsulfate + trdrd => Adenosine 3-5-bisphosphate + Sulfite + trdox in the cytosol. adenosine 3',5'-bisphosphate,sulfite:oxidized-thioredoxin oxidoreductase (EC 1.8.4.8), encoded by peg.2669.
- 3 NADPH + 4 H+ + Sulfite => 3 H2O + 3 NADP + H2S in the cytosol. hydrogen-sulfide:NADP+ oxidoreductase (EC 1.8.2.2), encoded by peg.2671.
- O2 + FMNH2 + methanesulfonate => H2O + FMN + Formaldehyde + Sulfite in the cytosol. FMNH2-dependent monooxygenase (methanesulfonate) (EC 1.14.14.34), encoded by (peg.3539) or (peg.2727) or (peg.4528).